One subsystem of GCA_900447045.1 (dienerlab/2026_strain_course), a genome-scale metabolic model of an organism or community that the file does not name: 6 reactions and 2 genes.

1. 2-iminopropanoate deaminase, EC 3.5.99.10
   H2O + 2-iminiopropanoate -> Pyruvate + NH3  (cytosol)

2. L-serine ammonia-lyase, EC 4.3.1.19
   L-Serine -> Pyruvate + NH3  (cytosol)
   Genes: UAWH01000014_1_236
   KEGG R00220, R00223; MetaNetX MNXR104339

3. L-Serine hydro-lyase (deaminating), EC 4.3.1.17
   L-Serine <-> H2O + Dehydroalanine  (cytosol)
   Genes: UAWH01000014_1_236
   KEGG R00590; MetaNetX MNXR104344

4. 2-Aminoacrylate aminohydrolase, EC 4.3.1.17
   H2O + Dehydroalanine -> Pyruvate + NH3  (cytosol)
   Genes: UAWH01000014_1_236
   KEGG R08698; MetaNetX MNXR94778

5. 5,10-Methylenetetrahydrofolate:glycine hydroxymethyltransferase, EC 2.1.2.1
   H2O + Glycine + 5-10-Methylenetetrahydrofolate <-> L-Serine + Tetrahydrofolate  (cytosol)
   Genes: UAWH01000014_1_1214
   KEGG R00945; MetaNetX MNXR100142

6. 5,10-methylenetetrahydromethanopterin:glycine hydroxymethyltransferase, EC 2.1.2.1
   L-Serine + H4MPT -> H2O + Glycine + 5,10-Methylenetetrahydromethanopterin  (cytosol)
   Genes: UAWH01000014_1_1214 Closed in the default model.

Genes: UAWH01000014_1_236, UAWH01000014_1_1214

Subsystem: glycine betaine degradation III